SRR9275276.asm1 (Gibbons-Lab/2021_microbiome_course_data): Secondary transporters
Organism: an organism or community that the file does not name
6 reactions and 6 genes.
The model file names no subsystems; reactions are grouped by the subsystem or pathway that their identifiers have in BiGG, VMH, KEGG or MetaCyc, so a group may be only a fragment of its pathway.

1. ABG4t2
   4-aminobenzoate-glutamate [extracellular space] + H+ [extracellular space] => 4-aminobenzoate-glutamate [cytosol] + H+ [cytosol]
   Genes: k141_57_78

2. CAt6
   Calcium [cytosol] + Sodium [extracellular space] <=> Calcium [extracellular space] + Sodium [cytosol]
   Genes: k141_87_35

3. GALt2_3
   Beta D-Galactose [extracellular space] + H+ [extracellular space] => Beta D-Galactose [cytosol] + H+ [cytosol]

4. NAt6
   H+ [extracellular space] + Sodium [extracellular space] => H+ [cytosol] + Sodium [cytosol]
   Genes: k141_63_68 or k141_78_78

5. D sorbitol transport in via proton symport (SBTt2)
   H+ [extracellular space] + D-Sorbitol [extracellular space] => H+ [cytosol] + D-Sorbitol [cytosol]
   Genes: k141_20_2

6. Major Facilitator(MFS) TCDB:2.A.1.14.6 (r2136)
   Sodium [extracellular space] + Phosphate [extracellular space] => Sodium [cytosol] + Phosphate [cytosol]
   Genes: k141_93_116

Genes: k141_57_78, k141_87_35, k141_63_68, k141_78_78, k141_20_2, k141_93_116